# Triacylglycerol Degradation TG(20:1(11Z)/18:3(6Z,9Z,12Z)/18:1(11Z)) (SMP0013680, PW014544)

Organism: Arabidopsis thaliana
Category: Metabolite Pathway / Metabolic

## Summary
In higher plants, the primary seed storage reserve is triacylglycerol rather than carbohydrates. Thus, triacylglycerol degradation is an important pathway from which plants obtain energy for growth. First, triacylglycerol lipase, an enzyme localized to the oil body (storage vacuole) membrane, catalyzes the conversion of a triglyceride into a 1,2-diglyceride. Second, the predicted enzyme diglyceride lipase (coloured orange in the image) is theorized to catalyze the conversion of a 1,2-diglyceride iinto a 2-acylglycerol. Third, a 2-acylglycerol is spontaneously converted into a 1-monoglyceride. Fourth, acylhydrolase catalyzes the conversion of a 1-monoglyceride into glycerol. Fifth, glycerol kinase catalyzes the conversion of glycerol into glycerol 3-phosphate. Sixth, glycerol-3-phosphate dehydrogenase (coloured dark green in the image), localized to the mitochondrial inner membrane, catalyzes the conversion of glycerol 3-phosphate into glycerone phosphate.

## Proteins
glycerol kinase (NHO1, Q9M8L4); acylhydrolase (DSEL, O49523); glycerol 3-phosphate transporter (?, Z0Z000); glycerol-3-phosphate dehydrogenase (SDP6, Q9SS48); diglyceride lipase (?, Z0Z000); triacylglycerol lipase (SDP1, Q9LZA6)

## Metabolites
11Z-Eicosenoic acid; Adenosine diphosphate; Adenosine triphosphate; DG(20:1(11Z)/18:3(6Z,9Z,12Z)/0:0); Gamma-Linolenic acid; Glycerol; Glycerol 3-phosphate; Glycerone phosphate; Hydrogen Ion; MG(0:0/18:3(6Z,9Z,12Z)/0:0); MG(18:3(6Z,9Z,12Z)/0:0/0:0); TG(20:1(11Z)/18:3(6Z,9Z,12Z)/18:1(11Z)); Water; an electron-transfer quinone; cis-Vaccenic acid; electron-transfer quinol

## Reactions
1. Water + TG(20:1(11Z)/18:3(6Z,9Z,12Z)/18:1(11Z)) => DG(20:1(11Z)/18:3(6Z,9Z,12Z)/0:0) + Hydrogen Ion + cis-Vaccenic acid; catalysed by triacylglycerol lipase (SDP1); EC 3.1.1.3
2. DG(20:1(11Z)/18:3(6Z,9Z,12Z)/0:0) + Water => MG(0:0/18:3(6Z,9Z,12Z)/0:0) + Hydrogen Ion + 11Z-Eicosenoic acid; catalysed by diglyceride lipase (?); EC 3.1.1.34/3.1.1.79
3. MG(0:0/18:3(6Z,9Z,12Z)/0:0) => MG(18:3(6Z,9Z,12Z)/0:0/0:0); spontaneous
4. Water + MG(18:3(6Z,9Z,12Z)/0:0/0:0) => Glycerol + Gamma-Linolenic acid + Hydrogen Ion; catalysed by acylhydrolase (DSEL); EC 3.1.1.23
5. Glycerol + Adenosine triphosphate <=> Adenosine diphosphate + Hydrogen Ion + Glycerol 3-phosphate; catalysed by glycerol kinase (NHO1); EC 2.7.1.30
6. Transport: Glycerol 3-phosphate [Cytosol] => Glycerol 3-phosphate [Mitochondrial Inner Membrane]; transporter: glycerol 3-phosphate transporter (?)
7. Glycerol 3-phosphate + an electron-transfer quinone => Glycerone phosphate + electron-transfer quinol; catalysed by glycerol-3-phosphate dehydrogenase (SDP6); EC 1.1.5.3

## Linked pathways
diacylglycerol and triacylglycerol biosynthesis via TG(20:1(11Z)/18:3(6Z,9Z,12Z)/18:1(11Z))

## References
PMID 22303259, PMID 21477884, PMID 14756771, PMID 12586344, PMID 11130712, PMID 27862469, PMID 11130713